AGORA2 Salmonella enterica subsp enterica serovar Agona str 40 E 08: Drug metabolism
Organism: Salmonella enterica subsp enterica serovar Agona str 40 E 08
11 reactions and 2 genes.

reaction | equation | compartment | EC | gene rule | PMID
5-aminosalicylic acid acetylation | 5-Aminosalicylic Acid (Mesalamine) + Acetyl-CoA → N-Acetyl-5-Aminosalicylic Acid + CoA | cytosol | - | 1265622.3.2592_48.peg | -
Chloramphenicol Microbiota nitroreduction, periplasmatic | Chloramphenicol [periplasm] + H+ [cytosol] + NADPH [cytosol] ⇌ H2O [cytosol] + NADP+ [cytosol] + Nitrosochloramphenicol [periplasm] | several | - | - | -
Cytochrome Cbb3 oxidase (Ubiquinol), periplasmatic | 4 H+ [cytosol] + 0.5 O2 [cytosol] + Ubiquinol-8 [cytosol] → H2O [cytosol] + 4 H+ [periplasm] + Ubiquinone-8 [cytosol] | several | - | - | -
Clonazepam Microbiota nitroreduction, periplasmatic | Clonazepam [periplasm] + 3 H+ [cytosol] + 3 NADPH [cytosol] ⇌ 7-Aminoclonazepam [periplasm] + 2 H2O [cytosol] + 3 NADP+ [cytosol] | several | - | - | -
Cytosine Deaminase (5-Fluorocytosine) | 5-Fluorocytosine + H2O + H+ → 5-Fluorouracil + Ammonium | cytosol | - | 1265622.3.2701.peg | -
H+/K+ Gastric/Non-Gastric P-ATPase And ABC ATPase, periplasmatic | ATP [cytosol] + H2O [cytosol] + potassium [periplasm] → ADP [cytosol] + H+ [periplasm] + potassium [cytosol] + phosphate [cytosol] | several | 3.6.3.10, 3.6.3.12 | - | -
5-aminosalicylic acid acetylation | Acetyl-CoA + Isoniazid ⇌ N-Acetylisoniazid + CoA | cytosol | - | 1265622.3.2592_48.peg | -
Nitrazepam Microbiota nitroreduction, periplasmatic | 3 H+ [periplasm] + 3 NADPH [cytosol] + Nitrazepam, Benzalin, Neozepam [periplasm] ⇌ 7-Amino Nitrozepam [periplasm] + 2 H2O [periplasm] + 3 NADP+ [cytosol] | several | - | - | -
Selenate reductase (2-demethylmenaquinone), periplasmatic | 2-Demethylmenaquinol 8 [cytosol] + selenate [periplasm] → 2-Demethylmenaquinone 8 [cytosol] + H2O [periplasm] + selenite [periplasm] | several | - | - | -
Selenate reductase (Menaquinol), periplasmatic | Menaquinol 8 [cytosol] + selenate [periplasm] → H2O [periplasm] + Menaquinone 8 [cytosol] + selenite [periplasm] | several | - | - | -
NAD(P) transhydrogenase, periplasmatic | 2 H+ [periplasm] + NADH [cytosol] + NADP+ [cytosol] → 2 H+ [cytosol] + NAD+ [cytosol] + NADPH [cytosol] | several | 1.6.1.1 | - | -